Lactobacillus parabuchneri strain FAM23164 (Tjmoutinho/Lactobacillus): Transport
Organism: Lentilactobacillus parabuchneri
103 reactions and 100 genes.
The model file names no subsystems; reactions are grouped by the subsystem or pathway that their identifiers have in BiGG, VMH, KEGG or MetaCyc, so a group may be only a fragment of its pathway.

1. hydrogenase (ubiquinone-8: 2 protons), EC 1.18.99.1
   2 H+ [cytosol] + H2 [cytosol] + Ubiquinone-8 [cytosol] -> 2 H+ [extracellular] + Ubiquinol-8 [cytosol]
   Genes: 152331_._30_._peg_._1751

2. L-methionine R-oxide transport via ABC system
   H2O [cytosol] + ATP [cytosol] + L-methionine R-oxide [extracellular] -> ADP [cytosol] + Phosphate [cytosol] + H+ [cytosol] + L-methionine R-oxide [cytosol]
   Genes: (152331_._30_._peg_._1446 or 152331_._30_._peg_._23) and (152331_._30_._peg_._1447 or 152331_._30_._peg_._22)

3. Lead (Pb+2) ABC transporter
   H2O [cytosol] + ATP [cytosol] + Pb [cytosol] -> ADP [cytosol] + Phosphate [cytosol] + H+ [cytosol] + Pb [extracellular]
   Genes: 152331_._30_._peg_._1583 or 152331_._30_._peg_._613 or 152331_._30_._peg_._756

4. glycine transport in/out via proton symport, EC 2.A.3.1.-
   Glycine [extracellular] + H+ [extracellular] <-> Glycine [cytosol] + H+ [cytosol]
   Genes: 152331_._30_._peg_._2018 or 152331_._30_._peg_._2513 or 152331_._30_._peg_._967

5. oligopeptide-transporting ATPase, EC 3.6.3.23, 3.A.1.5.-
   H2O [cytosol] + ATP [cytosol] + L-alanylglycine [extracellular] -> ADP [cytosol] + Phosphate [cytosol] + H+ [cytosol] + L-alanylglycine [cytosol]
   Genes: (152331_._30_._peg_._1127 or 152331_._30_._peg_._1556) or (152331_._30_._peg_._1129 or 152331_._30_._peg_._1554) or (152331_._30_._peg_._1126 or 152331_._30_._peg_._1555) or (152331_._30_._peg_._1130 or 152331_._30_._peg_._1551 or 152331_._30_._peg_._1552 or 152331_._30_._peg_._2046 or 152331_._30_._peg_._2268 or 152331_._30_._peg_._668 or 152331_._30_._peg_._709 or 152331_._30_._peg_._733 or 152331_._30_._peg_._799 or 152331_._30_._peg_._806 or 152331_._30_._peg_._835 or 152331_._30_._peg_._862 or 152331_._30_._peg_._894)

6. Dipeptide transport via ABC system (ala-thr), EC 3.A.1.5.-
   H2O [cytosol] + ATP [cytosol] + ala-L-Thr-L [extracellular] -> ADP [cytosol] + Phosphate [cytosol] + H+ [cytosol] + ala-L-Thr-L [cytosol]
   Genes: (152331_._30_._peg_._1127 or 152331_._30_._peg_._1556) or (152331_._30_._peg_._1129 or 152331_._30_._peg_._1554) or (152331_._30_._peg_._1126 or 152331_._30_._peg_._1555) or (152331_._30_._peg_._1130 or 152331_._30_._peg_._1551 or 152331_._30_._peg_._1552 or 152331_._30_._peg_._2046 or 152331_._30_._peg_._2268 or 152331_._30_._peg_._668 or 152331_._30_._peg_._709 or 152331_._30_._peg_._733 or 152331_._30_._peg_._799 or 152331_._30_._peg_._806 or 152331_._30_._peg_._835 or 152331_._30_._peg_._862 or 152331_._30_._peg_._894)

7. Dipeptide transport via ABC system (ala-glu), EC 3.A.1.5.-
   H2O [cytosol] + ATP [cytosol] + ala-L-glu-L [extracellular] -> ADP [cytosol] + Phosphate [cytosol] + H+ [cytosol] + ala-L-glu-L [cytosol]
   Genes: (152331_._30_._peg_._1127 or 152331_._30_._peg_._1556) or (152331_._30_._peg_._1129 or 152331_._30_._peg_._1554) or (152331_._30_._peg_._1126 or 152331_._30_._peg_._1555) or (152331_._30_._peg_._1130 or 152331_._30_._peg_._1551 or 152331_._30_._peg_._1552 or 152331_._30_._peg_._2046 or 152331_._30_._peg_._2268 or 152331_._30_._peg_._668 or 152331_._30_._peg_._709 or 152331_._30_._peg_._733 or 152331_._30_._peg_._799 or 152331_._30_._peg_._806 or 152331_._30_._peg_._835 or 152331_._30_._peg_._862 or 152331_._30_._peg_._894)

8. salicin transport via PEP:Pyr PTS
   Phosphoenolpyruvate [cytosol] + Salicin [extracellular] <-> Pyruvate [cytosol] + Salicin-6P [cytosol]
   Genes: 152331_._30_._peg_._1740

9. D-glucosamine transport via PEP:Pyr PTS
   Phosphoenolpyruvate [cytosol] + GLUM [extracellular] <-> Pyruvate [cytosol] + D-Glucosamine phosphate [cytosol]
   Genes: 152331_._30_._peg_._1740

10. D-fructose transport via PEP:Pyr PTS
   Phosphoenolpyruvate [cytosol] + D-Fructose [extracellular] <-> Pyruvate [cytosol] + D-fructose-1-phosphate [cytosol]
   Genes: 152331_._30_._peg_._1740

11. mannitol transport via PEP:Pyr PTS
   Phosphoenolpyruvate [cytosol] + D-Mannitol [extracellular] <-> Pyruvate [cytosol] + D-mannitol-1-phosphate [cytosol]
   Genes: 152331_._30_._peg_._1740

12. maltose transport via PEP:Pyr PTS
   Phosphoenolpyruvate [cytosol] + Maltose [extracellular] <-> Pyruvate [cytosol] + maltose-6-phosphate [cytosol]
   Genes: 152331_._30_._peg_._1740

13. sucrose transport via PEP:Pyr PTS
   Phosphoenolpyruvate [cytosol] + Sucrose [extracellular] <-> Pyruvate [cytosol] + 6-Phosphosucrose [cytosol]
   Genes: 152331_._30_._peg_._1015 and 152331_._30_._peg_._1015 and 152331_._30_._peg_._1740

14. Galactitol transport via PEP:Pyr PTS
   Phosphoenolpyruvate [cytosol] + Dulcose [extracellular] <-> Pyruvate [cytosol] + Galactitol 1-phosphate [cytosol]
   Genes: 152331_._30_._peg_._1740

15. N-Acetyl-D-glucosamine transport via PEP:Pyr PTS
   Phosphoenolpyruvate [cytosol] + N-Acetyl-D-glucosamine [extracellular] <-> Pyruvate [cytosol] + N-Acetyl-D-glucosamine 6-phosphate [cytosol]
   Genes: 152331_._30_._peg_._1740

16. arbutin transport via PEP:Pyr PTS
   Phosphoenolpyruvate [cytosol] + Ursin [extracellular] <-> Pyruvate [cytosol] + Arbutin-6P [cytosol]
   Genes: 152331_._30_._peg_._1740

17. D-sorbitol transport via PEP:Pyr PTS
   Phosphoenolpyruvate [cytosol] + Sorbitol [extracellular] <-> Pyruvate [cytosol] + Sorbitol 6-phosphate [cytosol]
   Genes: 152331_._30_._peg_._1740

18. D-mannose transport via PEP:Pyr PTS
   Phosphoenolpyruvate [cytosol] + D-Mannose [extracellular] <-> Pyruvate [cytosol] + D-mannose-6-phosphate [cytosol]
   Genes: 152331_._30_._peg_._1888 or (152331_._30_._peg_._1740 and 152331_._30_._peg_._1886 and 152331_._30_._peg_._1886 and 152331_._30_._peg_._1887)

19. D-glucose transport via PEP:Pyr PTS
   D-Glucose [extracellular] + Phosphoenolpyruvate [cytosol] <-> Pyruvate [cytosol] + D-glucose-6-phosphate [cytosol]
   Genes: 152331_._30_._peg_._1740

20. trehalose transport via PEP:Pyr PTS
   Phosphoenolpyruvate [cytosol] + TRHL [extracellular] <-> Pyruvate [cytosol] + Trehalose 6-phosphate [cytosol]
   Genes: 152331_._30_._peg_._1740

21. Cadmium-translocating P-type ATPase, EC 3.6.3.3, 3.6.3.46, 3.A.3.-.-
   H2O [cytosol] + ATP [cytosol] + Cd2+ [cytosol] -> ADP [cytosol] + Phosphate [cytosol] + H+ [cytosol] + Cd2+ [extracellular]
   Genes: 152331_._30_._peg_._1583 or 152331_._30_._peg_._613 or 152331_._30_._peg_._756

22. ATP phosphohydrolase (glycerol-3-phosphate-importing), EC 3.6.3.20, 7.6.2.j
   H2O [cytosol] + ATP [cytosol] + Glycerol-3-phosphate [extracellular] -> ADP [cytosol] + Phosphate [cytosol] + H+ [cytosol] + Glycerol-3-phosphate [cytosol]
   Genes: 152331_._30_._peg_._814 or 152331_._30_._peg_._812 or 152331_._30_._peg_._813

23. glycerol-3-phosphate transport in via proton symport
   H+ [extracellular] + Glycerol-3-phosphate [extracellular] <-> H+ [cytosol] + Glycerol-3-phosphate [cytosol]
   Genes: 152331_._30_._peg_._2601

24. H2Ot5
   H2O [cytosol] -> H2O [extracellular]

25. Na+/glutamate symport
   L-Glutamate [extracellular] + Na+ [extracellular] <-> L-Glutamate [cytosol] + Na+ [cytosol]
   Genes: 152331_._30_._peg_._1181

26. NAD(P) transhydrogenase, EC 1.6.1.1
   NADH [cytosol] + NADP [cytosol] + 2 H+ [extracellular] <-> NAD [cytosol] + NADPH [cytosol] + 2 H+ [cytosol]
   Genes: (152331_._30_._peg_._1530 or 152331_._30_._peg_._1531) and 152331_._30_._peg_._1532

27. L-arabinose transport via proton symport
   H+ [extracellular] + L-Arabinose [extracellular] <-> H+ [cytosol] + L-Arabinose [cytosol]
   Genes: 152331_._30_._peg_._775

28. oligopeptide-transporting ATPase, EC 3.6.3.23, 3.A.1.5.-
   H2O [cytosol] + ATP [cytosol] + Cys-Gly [extracellular] -> ADP [cytosol] + Phosphate [cytosol] + H+ [cytosol] + Cys-Gly [cytosol]
   Genes: (152331_._30_._peg_._1127 or 152331_._30_._peg_._1556) or (152331_._30_._peg_._1129 or 152331_._30_._peg_._1554) or (152331_._30_._peg_._1126 or 152331_._30_._peg_._1555) or (152331_._30_._peg_._1130 or 152331_._30_._peg_._1551 or 152331_._30_._peg_._1552 or 152331_._30_._peg_._2046 or 152331_._30_._peg_._2268 or 152331_._30_._peg_._668 or 152331_._30_._peg_._709 or 152331_._30_._peg_._733 or 152331_._30_._peg_._799 or 152331_._30_._peg_._806 or 152331_._30_._peg_._835 or 152331_._30_._peg_._862 or 152331_._30_._peg_._894)

29. D-gluconate transport via proton symport, reversible
   H+ [extracellular] + GLCN [extracellular] <-> H+ [cytosol] + GLCN [cytosol]
   Genes: 152331_._30_._peg_._1712 or 152331_._30_._peg_._871

30. Ammonia transport via diffusion
   NH3 [extracellular] <-> NH3 [cytosol]
   Genes: 152331_._30_._peg_._571

31. arginine/ornithine antiporter
   L-Arginine [extracellular] + Ornithine [cytosol] <-> L-Arginine [cytosol] + Ornithine [extracellular]
   Genes: 152331_._30_._peg_._1500 or 152331_._30_._peg_._450 or 152331_._30_._peg_._837

32. oligopeptide-transporting ATPase, EC 3.6.3.23, 3.A.1.5.-
   H2O [cytosol] + ATP [cytosol] + Gly-Met [extracellular] -> ADP [cytosol] + Phosphate [cytosol] + H+ [cytosol] + Gly-Met [cytosol]
   Genes: (152331_._30_._peg_._1127 or 152331_._30_._peg_._1556) or (152331_._30_._peg_._1129 or 152331_._30_._peg_._1554) or (152331_._30_._peg_._1126 or 152331_._30_._peg_._1555) or (152331_._30_._peg_._1130 or 152331_._30_._peg_._1551 or 152331_._30_._peg_._1552 or 152331_._30_._peg_._2046 or 152331_._30_._peg_._2268 or 152331_._30_._peg_._668 or 152331_._30_._peg_._709 or 152331_._30_._peg_._733 or 152331_._30_._peg_._799 or 152331_._30_._peg_._806 or 152331_._30_._peg_._835 or 152331_._30_._peg_._862 or 152331_._30_._peg_._894)

33. phosphate-transporting ATPase, EC 3.6.3.27, 3.A.1.7.-, 7.3.2.1
   H2O [cytosol] + ATP [cytosol] + Phosphate [extracellular] <-> ADP [cytosol] + 2 Phosphate [cytosol] + H+ [cytosol]
   Genes: (152331_._30_._peg_._1006 or 152331_._30_._peg_._1256 or 152331_._30_._peg_._1954) and (152331_._30_._peg_._1007 or 152331_._30_._peg_._1955) and (152331_._30_._peg_._1008 or 152331_._30_._peg_._1956) and (152331_._30_._peg_._1009 or 152331_._30_._peg_._1010 or 152331_._30_._peg_._1957 or 152331_._30_._peg_._1958)

34. nonpolar-amino-acid-transporting ATPase, EC 3.6.3.22
   H2O [cytosol] + ATP [cytosol] + L-Methionine [extracellular] -> ADP [cytosol] + Phosphate [cytosol] + L-Methionine [cytosol] + H+ [cytosol]
   Genes: (152331_._30_._peg_._1446 or 152331_._30_._peg_._23) and (152331_._30_._peg_._1447 or 152331_._30_._peg_._22)

35. cytochrome oxidase bo3 (ubiquinol-8: 2.5 protons)
   0.5 O2 [cytosol] + 2.5 H+ [cytosol] + Ubiquinol-8 [cytosol] -> H2O [cytosol] + 2.5 H+ [extracellular] + Ubiquinone-8 [cytosol]
   Genes: 152331_._30_._peg_._1751 and 152331_._30_._peg_._1752

36. zinc transport via ABC system, EC 3.A.1.15.-, 7.2.2.s
   H2O [cytosol] + ATP [cytosol] + Zn2+ [extracellular] -> ADP [cytosol] + Phosphate [cytosol] + Zn2+ [cytosol] + H+ [cytosol]
   Genes: 152331_._30_._peg_._1771

37. oligopeptide-transporting ATPase, EC 3.6.3.23, 3.A.1.5.-
   H2O [cytosol] + ATP [cytosol] + ala-L-asp-L [extracellular] -> ADP [cytosol] + Phosphate [cytosol] + H+ [cytosol] + ala-L-asp-L [cytosol]
   Genes: (152331_._30_._peg_._1127 or 152331_._30_._peg_._1556) or (152331_._30_._peg_._1129 or 152331_._30_._peg_._1554) or (152331_._30_._peg_._1126 or 152331_._30_._peg_._1555) or (152331_._30_._peg_._1130 or 152331_._30_._peg_._1551 or 152331_._30_._peg_._1552 or 152331_._30_._peg_._2046 or 152331_._30_._peg_._2268 or 152331_._30_._peg_._668 or 152331_._30_._peg_._709 or 152331_._30_._peg_._733 or 152331_._30_._peg_._799 or 152331_._30_._peg_._806 or 152331_._30_._peg_._835 or 152331_._30_._peg_._862 or 152331_._30_._peg_._894)

38. 2-dehydro-3-deoxy-D-gluconate transport via proton symport, reversible
   H+ [extracellular] + 2-keto-3-deoxygluconate [extracellular] <-> H+ [cytosol] + 2-keto-3-deoxygluconate [cytosol]
   Genes: 152331_._30_._peg_._866

39. Gly-Phe ABC transporters, EC 3.A.1.5.-
   H2O [cytosol] + ATP [cytosol] + Gly-Phe [extracellular] -> ADP [cytosol] + Phosphate [cytosol] + H+ [cytosol] + Gly-Phe [cytosol]
   Genes: (152331_._30_._peg_._1127 or 152331_._30_._peg_._1556) or (152331_._30_._peg_._1129 or 152331_._30_._peg_._1554) or (152331_._30_._peg_._1126 or 152331_._30_._peg_._1555) or (152331_._30_._peg_._1130 or 152331_._30_._peg_._1551 or 152331_._30_._peg_._1552 or 152331_._30_._peg_._2046 or 152331_._30_._peg_._2268 or 152331_._30_._peg_._668 or 152331_._30_._peg_._709 or 152331_._30_._peg_._733 or 152331_._30_._peg_._799 or 152331_._30_._peg_._806 or 152331_._30_._peg_._835 or 152331_._30_._peg_._862 or 152331_._30_._peg_._894)

40. D-serine transport via proton symport, EC 2.A.3.1.-
   H+ [extracellular] + D-Serine [extracellular] <-> H+ [cytosol] + D-Serine [cytosol]
   Genes: 152331_._30_._peg_._2018 or 152331_._30_._peg_._2513 or 152331_._30_._peg_._967

41. SERt2, EC 2.A.42.-.-
   L-Serine [extracellular] + H+ [extracellular] <-> L-Serine [cytosol] + H+ [cytosol]
   Genes: 152331_._30_._peg_._2018 or 152331_._30_._peg_._2513 or 152331_._30_._peg_._967

42. D-xylose transport in via proton symport
   H+ [extracellular] + Xylose [extracellular] <-> H+ [cytosol] + Xylose [cytosol]
   Genes: 152331_._30_._peg_._775 or (152331_._30_._peg_._1520 or 152331_._30_._peg_._521) or 152331_._30_._peg_._1267

43. D-methionine transport via ABC system, EC 7.4.2.j
   H2O [cytosol] + ATP [cytosol] + D-Methionine [extracellular] -> ADP [cytosol] + Phosphate [cytosol] + H+ [cytosol] + D-Methionine [cytosol]
   Genes: (152331_._30_._peg_._1446 or 152331_._30_._peg_._23) and (152331_._30_._peg_._1447 or 152331_._30_._peg_._22)

44. Butyro-betaine ABC transport
   H2O [cytosol] + ATP [cytosol] + Butyro-betaine [extracellular] -> ADP [cytosol] + Phosphate [cytosol] + H+ [cytosol] + Butyro-betaine [cytosol]
   Genes: (152331_._30_._peg_._1365 or 152331_._30_._peg_._1689) and (152331_._30_._peg_._1365 or 152331_._30_._peg_._1690) and 152331_._30_._peg_._1688

45. Gly-Cys ABC transporters, EC 3.A.1.5.-
   H2O [cytosol] + ATP [cytosol] + Gly-Cys [extracellular] -> ADP [cytosol] + Phosphate [cytosol] + H+ [cytosol] + Gly-Cys [cytosol]
   Genes: (152331_._30_._peg_._1127 or 152331_._30_._peg_._1556) or (152331_._30_._peg_._1129 or 152331_._30_._peg_._1554) or (152331_._30_._peg_._1126 or 152331_._30_._peg_._1555) or (152331_._30_._peg_._1130 or 152331_._30_._peg_._1551 or 152331_._30_._peg_._1552 or 152331_._30_._peg_._2046 or 152331_._30_._peg_._2268 or 152331_._30_._peg_._668 or 152331_._30_._peg_._709 or 152331_._30_._peg_._733 or 152331_._30_._peg_._799 or 152331_._30_._peg_._806 or 152331_._30_._peg_._835 or 152331_._30_._peg_._862 or 152331_._30_._peg_._894)

46. Xanthine ion-coupled transport, EC 2.A.40.-.-
   H+ [extracellular] + XAN [extracellular] <-> H+ [cytosol] + XAN [cytosol]
   Genes: 152331_._30_._peg_._315 or 152331_._30_._peg_._459

47. oligopeptide-transporting ATPase, EC 3.6.3.23, 3.A.1.5.-
   H2O [cytosol] + ATP [cytosol] + Gly-Gln [extracellular] -> ADP [cytosol] + Phosphate [cytosol] + H+ [cytosol] + Gly-Gln [cytosol]
   Genes: (152331_._30_._peg_._1127 or 152331_._30_._peg_._1556) or (152331_._30_._peg_._1129 or 152331_._30_._peg_._1554) or (152331_._30_._peg_._1126 or 152331_._30_._peg_._1555) or (152331_._30_._peg_._1130 or 152331_._30_._peg_._1551 or 152331_._30_._peg_._1552 or 152331_._30_._peg_._2046 or 152331_._30_._peg_._2268 or 152331_._30_._peg_._668 or 152331_._30_._peg_._709 or 152331_._30_._peg_._733 or 152331_._30_._peg_._799 or 152331_._30_._peg_._806 or 152331_._30_._peg_._835 or 152331_._30_._peg_._862 or 152331_._30_._peg_._894)

48. allantoin transport in via proton symport
   H+ [extracellular] + Allantoin [extracellular] <-> H+ [cytosol] + Allantoin [cytosol]
   Genes: 152331_._30_._peg_._1293 or 152331_._30_._peg_._596

49. riboflavin transport in via proton symport
   H+ [extracellular] + Riboflavin [extracellular] <-> H+ [cytosol] + Riboflavin [cytosol]
   Genes: 152331_._30_._peg_._2429

50. D-alanine transport via proton symport, EC 2.A.3.1.-
   H+ [extracellular] + D-Alanine [extracellular] <-> H+ [cytosol] + D-Alanine [cytosol]
   Genes: (152331_._30_._peg_._2018 or 152331_._30_._peg_._2513 or 152331_._30_._peg_._967) or (152331_._30_._peg_._2018 or 152331_._30_._peg_._2513 or 152331_._30_._peg_._967)

51. D-galactose transport in via proton symport
   H+ [extracellular] + Galactose [extracellular] <-> H+ [cytosol] + Galactose [cytosol]
   Genes: 152331_._30_._peg_._775 or 152331_._30_._peg_._889

52. cytosine transport in via proton symport
   H+ [extracellular] + Cytosine [extracellular] <-> H+ [cytosol] + Cytosine [cytosol]
   Genes: 152331_._30_._peg_._1293 or 152331_._30_._peg_._596

53. Thiamine transporter
   H+ [extracellular] + Thiamin [extracellular] <-> H+ [cytosol] + Thiamin [cytosol]
   Genes: 152331_._30_._peg_._1293 or 152331_._30_._peg_._596

54. L-lysine reversible transport via proton symport
   L-Lysine [extracellular] + H+ [extracellular] <-> L-Lysine [cytosol] + H+ [cytosol]
   Genes: 152331_._30_._peg_._1629

55. Glycine betaine transport via ABC system, EC 3.A.1.12.-
   H2O [cytosol] + ATP [cytosol] + BET [extracellular] -> ADP [cytosol] + Phosphate [cytosol] + H+ [cytosol] + BET [cytosol]
   Genes: ((152331_._30_._peg_._1365 or 152331_._30_._peg_._1689) and (152331_._30_._peg_._1365 or 152331_._30_._peg_._1690) and 152331_._30_._peg_._1688) or 152331_._30_._peg_._1688

56. Gly-Try ABC transporters, EC 3.A.1.5.-
   H2O [cytosol] + ATP [cytosol] + Gly-Tyr [extracellular] -> ADP [cytosol] + Phosphate [cytosol] + H+ [cytosol] + Gly-Tyr [cytosol]
   Genes: (152331_._30_._peg_._1127 or 152331_._30_._peg_._1556) or (152331_._30_._peg_._1129 or 152331_._30_._peg_._1554) or (152331_._30_._peg_._1126 or 152331_._30_._peg_._1555) or (152331_._30_._peg_._1130 or 152331_._30_._peg_._1551 or 152331_._30_._peg_._1552 or 152331_._30_._peg_._2046 or 152331_._30_._peg_._2268 or 152331_._30_._peg_._668 or 152331_._30_._peg_._709 or 152331_._30_._peg_._733 or 152331_._30_._peg_._799 or 152331_._30_._peg_._806 or 152331_._30_._peg_._835 or 152331_._30_._peg_._862 or 152331_._30_._peg_._894)

57. ATP phosphohydrolase (ferric-ion-transporting), EC 3.6.3.30, 7.2.2.e
   H2O [cytosol] + ATP [cytosol] + fe3 [extracellular] -> ADP [cytosol] + Phosphate [cytosol] + H+ [cytosol] + fe3 [cytosol]

58. Proton sodium antiport
   H+ [cytosol] + Na+ [extracellular] <-> H+ [extracellular] + Na+ [cytosol]
   Genes: (152331_._30_._peg_._1025 or 152331_._30_._peg_._1534) or (152331_._30_._peg_._1324 or 152331_._30_._peg_._1994 or 152331_._30_._peg_._2243) or (152331_._30_._peg_._1324 or 152331_._30_._peg_._1994 or 152331_._30_._peg_._2243)

59. manganese transport in via proton symport, EC 2.A.55.-.-
   Mn2+ [extracellular] + H+ [extracellular] -> Mn2+ [cytosol] + H+ [cytosol]
   Genes: 152331_._30_._peg_._2617 or 152331_._30_._peg_._313 or 152331_._30_._peg_._580 or 152331_._30_._peg_._784 or 152331_._30_._peg_._802

60. cobalt transport in/out via permease (no H+)
   Co2+ [cytosol] <-> Co2+ [extracellular]
   Genes: 152331_._30_._peg_._2019 or 152331_._30_._peg_._2687 or 152331_._30_._peg_._312

61. arsenobetaine transport in via ABC system
   H2O [cytosol] + ATP [cytosol] + ARSENOBETAINE [extracellular] -> ADP [cytosol] + Phosphate [cytosol] + H+ [cytosol] + ARSENOBETAINE [cytosol]
   Genes: (152331_._30_._peg_._1365 or 152331_._30_._peg_._1689) and (152331_._30_._peg_._1365 or 152331_._30_._peg_._1690) and 152331_._30_._peg_._1688

62. L-methionine S-oxide transport via ABC system
   H2O [cytosol] + ATP [cytosol] + L-Methionine S-oxide [extracellular] -> ADP [cytosol] + Phosphate [cytosol] + H+ [cytosol] + L-Methionine S-oxide [cytosol]
   Genes: (152331_._30_._peg_._1446 or 152331_._30_._peg_._23) and (152331_._30_._peg_._1447 or 152331_._30_._peg_._22)

63. Transport of a-ketoglutarate, extracellular, EC 2.A.1.6.-
   2-Oxoglutarate [extracellular] + H+ [extracellular] <-> 2-Oxoglutarate [cytosol] + H+ [cytosol]
   Genes: 152331_._30_._peg_._778

64. Mercury (Hg+2) ABC transporter
   H2O [cytosol] + ATP [cytosol] + Hg2+ [cytosol] -> ADP [cytosol] + Phosphate [cytosol] + H+ [cytosol] + Hg2+ [extracellular]
   Genes: 152331_._30_._peg_._1583 or 152331_._30_._peg_._613 or 152331_._30_._peg_._756

65. oligopeptide-transporting ATPase, EC 3.6.3.23, 3.A.1.5.-
   H2O [cytosol] + ATP [cytosol] + Ala-Leu [extracellular] -> ADP [cytosol] + Phosphate [cytosol] + H+ [cytosol] + Ala-Leu [cytosol]
   Genes: (152331_._30_._peg_._1127 or 152331_._30_._peg_._1556) or (152331_._30_._peg_._1129 or 152331_._30_._peg_._1554) or (152331_._30_._peg_._1126 or 152331_._30_._peg_._1555) or (152331_._30_._peg_._1130 or 152331_._30_._peg_._1551 or 152331_._30_._peg_._1552 or 152331_._30_._peg_._2046 or 152331_._30_._peg_._2268 or 152331_._30_._peg_._668 or 152331_._30_._peg_._709 or 152331_._30_._peg_._733 or 152331_._30_._peg_._799 or 152331_._30_._peg_._806 or 152331_._30_._peg_._835 or 152331_._30_._peg_._862 or 152331_._30_._peg_._894)

66. oligopeptide-transporting ATPase, EC 3.6.3.23
   H2O [cytosol] + ATP [cytosol] + gly-asp-L [extracellular] -> ADP [cytosol] + Phosphate [cytosol] + H+ [cytosol] + gly-asp-L [cytosol]
   Genes: (152331_._30_._peg_._1127 or 152331_._30_._peg_._1556) or (152331_._30_._peg_._1129 or 152331_._30_._peg_._1554) or (152331_._30_._peg_._1126 or 152331_._30_._peg_._1555) or (152331_._30_._peg_._1130 or 152331_._30_._peg_._1551 or 152331_._30_._peg_._1552 or 152331_._30_._peg_._2046 or 152331_._30_._peg_._2268 or 152331_._30_._peg_._668 or 152331_._30_._peg_._709 or 152331_._30_._peg_._733 or 152331_._30_._peg_._799 or 152331_._30_._peg_._806 or 152331_._30_._peg_._835 or 152331_._30_._peg_._862 or 152331_._30_._peg_._894)

67. cytochrome oxidase bd (menaquinol-8: 2 protons)
   0.5 O2 [cytosol] + 2 H+ [cytosol] + Menaquinol 8 [cytosol] -> H2O [cytosol] + 2 H+ [extracellular] + Menaquinone 8 [cytosol]
   Genes: 152331_._30_._peg_._1751 or 152331_._30_._peg_._1752

68. Hypoxanthine ion-coupled transport
   H+ [extracellular] + HYXN [extracellular] <-> H+ [cytosol] + HYXN [cytosol]
   Genes: 152331_._30_._peg_._1163

69. Crotono-betaine ABC transport
   H2O [cytosol] + ATP [cytosol] + crotonobetaine [extracellular] -> ADP [cytosol] + Phosphate [cytosol] + H+ [cytosol] + crotonobetaine [cytosol]
   Genes: (152331_._30_._peg_._1365 or 152331_._30_._peg_._1689) and (152331_._30_._peg_._1365 or 152331_._30_._peg_._1690) and 152331_._30_._peg_._1688

70. Dipeptide transport via ABC system (gly-pro-L), EC 3.A.1.5.-
   H2O [cytosol] + ATP [cytosol] + gly-pro-L [extracellular] -> ADP [cytosol] + Phosphate [cytosol] + H+ [cytosol] + gly-pro-L [cytosol]
   Genes: (152331_._30_._peg_._1127 or 152331_._30_._peg_._1556) or (152331_._30_._peg_._1129 or 152331_._30_._peg_._1554) or (152331_._30_._peg_._1126 or 152331_._30_._peg_._1555) or (152331_._30_._peg_._1130 or 152331_._30_._peg_._1551 or 152331_._30_._peg_._1552 or 152331_._30_._peg_._2046 or 152331_._30_._peg_._2268 or 152331_._30_._peg_._668 or 152331_._30_._peg_._709 or 152331_._30_._peg_._733 or 152331_._30_._peg_._799 or 152331_._30_._peg_._806 or 152331_._30_._peg_._835 or 152331_._30_._peg_._862 or 152331_._30_._peg_._894)

71. Gly-Leu ABC transporters, EC 3.A.1.5.-
   H2O [cytosol] + ATP [cytosol] + Gly-Leu [extracellular] -> ADP [cytosol] + Phosphate [cytosol] + H+ [cytosol] + Gly-Leu [cytosol]
   Genes: (152331_._30_._peg_._1127 or 152331_._30_._peg_._1556) or (152331_._30_._peg_._1129 or 152331_._30_._peg_._1554) or (152331_._30_._peg_._1126 or 152331_._30_._peg_._1555) or (152331_._30_._peg_._1130 or 152331_._30_._peg_._1551 or 152331_._30_._peg_._1552 or 152331_._30_._peg_._2046 or 152331_._30_._peg_._2268 or 152331_._30_._peg_._668 or 152331_._30_._peg_._709 or 152331_._30_._peg_._733 or 152331_._30_._peg_._799 or 152331_._30_._peg_._806 or 152331_._30_._peg_._835 or 152331_._30_._peg_._862 or 152331_._30_._peg_._894)

72. Biotin ABC transporter
   H2O [cytosol] + ATP [cytosol] + BIOT [extracellular] -> ADP [cytosol] + Phosphate [cytosol] + H+ [cytosol] + BIOT [cytosol]
   Genes: 152331_._30_._peg_._1710

73. O2 transport via diffusion
   O2 [extracellular] <-> O2 [cytosol]

74. Dipeptide transport via ABC system (gly-glu)
   H2O [cytosol] + ATP [cytosol] + gly-glu-L [extracellular] -> ADP [cytosol] + Phosphate [cytosol] + H+ [cytosol] + gly-glu-L [cytosol]
   Genes: (152331_._30_._peg_._1127 or 152331_._30_._peg_._1556) or (152331_._30_._peg_._1129 or 152331_._30_._peg_._1554) or (152331_._30_._peg_._1126 or 152331_._30_._peg_._1555) or (152331_._30_._peg_._1130 or 152331_._30_._peg_._1551 or 152331_._30_._peg_._1552 or 152331_._30_._peg_._2046 or 152331_._30_._peg_._2268 or 152331_._30_._peg_._668 or 152331_._30_._peg_._709 or 152331_._30_._peg_._733 or 152331_._30_._peg_._799 or 152331_._30_._peg_._806 or 152331_._30_._peg_._835 or 152331_._30_._peg_._862 or 152331_._30_._peg_._894)

75. oligopeptide-transporting ATPase, EC 3.6.3.23, 3.A.1.5.-
   H2O [cytosol] + ATP [cytosol] + Ala-Gln [extracellular] -> ADP [cytosol] + Phosphate [cytosol] + H+ [cytosol] + Ala-Gln [cytosol]
   Genes: (152331_._30_._peg_._1127 or 152331_._30_._peg_._1556) or (152331_._30_._peg_._1129 or 152331_._30_._peg_._1554) or (152331_._30_._peg_._1126 or 152331_._30_._peg_._1555) or (152331_._30_._peg_._1130 or 152331_._30_._peg_._1551 or 152331_._30_._peg_._1552 or 152331_._30_._peg_._2046 or 152331_._30_._peg_._2268 or 152331_._30_._peg_._668 or 152331_._30_._peg_._709 or 152331_._30_._peg_._733 or 152331_._30_._peg_._799 or 152331_._30_._peg_._806 or 152331_._30_._peg_._835 or 152331_._30_._peg_._862 or 152331_._30_._peg_._894)

76. Uracil permease, EC 2.A.40.-.-
   H+ [extracellular] + Uracil [extracellular] <-> H+ [cytosol] + Uracil [cytosol]
   Genes: (152331_._30_._peg_._1293 or 152331_._30_._peg_._596) or 152331_._30_._peg_._1492

77. ATP phosphohydrolase (polar-amino-acid-importing), EC 3.6.3.21, 7.4.2.1
   H2O [cytosol] + ATP [cytosol] + L-Glutamine [extracellular] -> ADP [cytosol] + Phosphate [cytosol] + L-Glutamine [cytosol] + H+ [cytosol]
   Genes: 152331_._30_._peg_._1541

78. Dipeptide transport via ABC system (met-ala), EC 3.A.1.5.-
   H2O [cytosol] + ATP [cytosol] + met-L-ala-L [extracellular] -> ADP [cytosol] + Phosphate [cytosol] + H+ [cytosol] + met-L-ala-L [cytosol]
   Genes: (152331_._30_._peg_._1127 or 152331_._30_._peg_._1556) or (152331_._30_._peg_._1129 or 152331_._30_._peg_._1554) or (152331_._30_._peg_._1126 or 152331_._30_._peg_._1555) or (152331_._30_._peg_._1130 or 152331_._30_._peg_._1551 or 152331_._30_._peg_._1552 or 152331_._30_._peg_._2046 or 152331_._30_._peg_._2268 or 152331_._30_._peg_._668 or 152331_._30_._peg_._709 or 152331_._30_._peg_._733 or 152331_._30_._peg_._799 or 152331_._30_._peg_._806 or 152331_._30_._peg_._835 or 152331_._30_._peg_._862 or 152331_._30_._peg_._894)

79. Dipeptide transport via ABC system (gly-asn), EC 3.A.1.5.-
   H2O [cytosol] + ATP [cytosol] + gly-asn-L [extracellular] -> ADP [cytosol] + Phosphate [cytosol] + H+ [cytosol] + gly-asn-L [cytosol]
   Genes: (152331_._30_._peg_._1127 or 152331_._30_._peg_._1556) or (152331_._30_._peg_._1129 or 152331_._30_._peg_._1554) or (152331_._30_._peg_._1126 or 152331_._30_._peg_._1555) or (152331_._30_._peg_._1130 or 152331_._30_._peg_._1551 or 152331_._30_._peg_._1552 or 152331_._30_._peg_._2046 or 152331_._30_._peg_._2268 or 152331_._30_._peg_._668 or 152331_._30_._peg_._709 or 152331_._30_._peg_._733 or 152331_._30_._peg_._799 or 152331_._30_._peg_._806 or 152331_._30_._peg_._835 or 152331_._30_._peg_._862 or 152331_._30_._peg_._894)

80. Potassium uptake, EC 1.A.1.-.-
   K+ [extracellular] <-> K+ [cytosol]
   Genes: 152331_._30_._peg_._2527

81. Lactose transport via proton symport
   H+ [extracellular] + LACT [extracellular] <-> H+ [cytosol] + LACT [cytosol]
   Genes: 152331_._30_._peg_._1510

82. oligopeptide-transporting ATPase, EC 3.6.3.23, 3.A.1.5.-
   H2O [cytosol] + ATP [cytosol] + Ala-His [extracellular] -> ADP [cytosol] + Phosphate [cytosol] + H+ [cytosol] + Ala-His [cytosol]
   Genes: (152331_._30_._peg_._1127 or 152331_._30_._peg_._1556) or (152331_._30_._peg_._1129 or 152331_._30_._peg_._1554) or (152331_._30_._peg_._1126 or 152331_._30_._peg_._1555) or (152331_._30_._peg_._1130 or 152331_._30_._peg_._1551 or 152331_._30_._peg_._1552 or 152331_._30_._peg_._2046 or 152331_._30_._peg_._2268 or 152331_._30_._peg_._668 or 152331_._30_._peg_._709 or 152331_._30_._peg_._733 or 152331_._30_._peg_._799 or 152331_._30_._peg_._806 or 152331_._30_._peg_._835 or 152331_._30_._peg_._862 or 152331_._30_._peg_._894)

83. thiamine transport via ABC system, EC 7.6.2.p
   H2O [cytosol] + ATP [cytosol] + Thiamin [extracellular] -> ADP [cytosol] + Phosphate [cytosol] + H+ [cytosol] + Thiamin [cytosol]
   Genes: 152331_._30_._peg_._1409 and 152331_._30_._peg_._1410

84. CO2 transporter via diffusion
   CO2 [extracellular] <-> CO2 [cytosol]

85. NMN permease
   Nicotinamide ribonucleotide [extracellular] -> Nicotinamide ribonucleotide [cytosol]

86. Branched chain amino acid:H+ symporter (Isoleucine)
   H+ [extracellular] + L-Isoleucine [extracellular] -> H+ [cytosol] + L-Isoleucine [cytosol]

87. folate transport via proton simport
   H+ [extracellular] + Folate [extracellular] -> H+ [cytosol] + Folate [cytosol]

88. Menaquinone transport
   Menaquinone 7 [extracellular] -> Menaquinone 7 [cytosol]

89. spermidine transport via ABC system, EC 3.6.3.31
   H2O [cytosol] + ATP [cytosol] + Spermidine [extracellular] -> ADP [cytosol] + Phosphate [cytosol] + H+ [cytosol] + Spermidine [cytosol]

90. Heme transport via ABC system
   H2O [cytosol] + ATP [cytosol] + Heme [extracellular] -> ADP [cytosol] + Phosphate [cytosol] + Heme [cytosol] + H+ [cytosol]

91. 4-Hydroxybenzoate transport via proton symport
   H+ [extracellular] + 4-Hydroxybenzoate [extracellular] -> H+ [cytosol] + 4-Hydroxybenzoate [cytosol]

92. Pantothenate sodium symporter
   PAN [extracellular] + Na+ [extracellular] -> PAN [cytosol] + Na+ [cytosol]

93. Dinucleoside transport (dGTP)
   dGTP [extracellular] -> dGTP [cytosol]

94. L-valine transport in via proton symport
   H+ [extracellular] + L-Valine [extracellular] -> H+ [cytosol] + L-Valine [cytosol]

95. NADH dehydrogenase (demethylmenaquinone-8 & 2.8 protons), EC 1.6.5.3
   NAD [cytosol] + 2.8 H+ [extracellular] + 2-Demethylmenaquinol 8 [cytosol] -> NADH [cytosol] + 3.8 H+ [cytosol] + 2-Demethylmenaquinone 8 [cytosol]

96. Octadecanoate transport via proton symport
   H+ [extracellular] + ocdca [extracellular] -> H+ [cytosol] + ocdca [cytosol]

97. calcium transport in/out via proton antiporter, EC 2.A.19.-.-
   Ca2+ [extracellular] + H+ [cytosol] -> Ca2+ [cytosol] + H+ [extracellular]

98. sulfate transport in via proton symport, EC 2.A.53.-.-
   Sulfate [extracellular] + H+ [extracellular] -> Sulfate [cytosol] + H+ [cytosol]

99. chlorideion transport out via diffusion
   Cl- [extracellular] -> Cl- [cytosol]

100. Copper transport via ABC system
   H2O [cytosol] + ATP [cytosol] + Cu2+ [extracellular] -> ADP [cytosol] + Phosphate [cytosol] + Cu2+ [cytosol] + H+ [cytosol]
   Genes: 152331_._30_._peg_._1583 or 152331_._30_._peg_._613 or 152331_._30_._peg_._756

101. Copper-transporting ATPase, EC 3.6.3.-, 3.6.3.4, 3.A.3.-.-
   H2O [cytosol] + ATP [cytosol] + Cu2+ [cytosol] -> ADP [cytosol] + Phosphate [cytosol] + Cu2+ [extracellular] + H+ [cytosol]
   Genes: 152331_._30_._peg_._1583 or 152331_._30_._peg_._613 or 152331_._30_._peg_._756

102. Mg2+-importing ATPase, EC 3.6.3.2, 7.2.2.m
   H2O [cytosol] + ATP [cytosol] + Mg [extracellular] -> ADP [cytosol] + Phosphate [cytosol] + H+ [cytosol] + Mg [cytosol]

103. magnesium transport in/out via permease (no H+), EC 1.A.35.-.-
   Mg [cytosol] <-> Mg [extracellular]
   Genes: 152331_._30_._peg_._2019 or 152331_._30_._peg_._2687 or 152331_._30_._peg_._312

Genes: 152331_._30_._peg_._1751, 152331_._30_._peg_._1446, 152331_._30_._peg_._23, 152331_._30_._peg_._1447, 152331_._30_._peg_._22, 152331_._30_._peg_._1583, 152331_._30_._peg_._613, 152331_._30_._peg_._756, 152331_._30_._peg_._2018, 152331_._30_._peg_._2513, 152331_._30_._peg_._967, 152331_._30_._peg_._1127, 152331_._30_._peg_._1556, 152331_._30_._peg_._1129, 152331_._30_._peg_._1554, 152331_._30_._peg_._1126, 152331_._30_._peg_._1555, 152331_._30_._peg_._1130, 152331_._30_._peg_._1551, 152331_._30_._peg_._1552, 152331_._30_._peg_._2046, 152331_._30_._peg_._2268, 152331_._30_._peg_._668, 152331_._30_._peg_._709, 152331_._30_._peg_._733, 152331_._30_._peg_._799, 152331_._30_._peg_._806, 152331_._30_._peg_._835, 152331_._30_._peg_._862, 152331_._30_._peg_._894, 152331_._30_._peg_._1740, 152331_._30_._peg_._814, 152331_._30_._peg_._812, 152331_._30_._peg_._813, 152331_._30_._peg_._1181, 152331_._30_._peg_._2601, 152331_._30_._peg_._1530, 152331_._30_._peg_._1531, 152331_._30_._peg_._1532, 152331_._30_._peg_._775, 152331_._30_._peg_._1712, 152331_._30_._peg_._871, 152331_._30_._peg_._571, 152331_._30_._peg_._1500, 152331_._30_._peg_._450, 152331_._30_._peg_._837, 152331_._30_._peg_._1006, 152331_._30_._peg_._1256, 152331_._30_._peg_._1954, 152331_._30_._peg_._1007, 152331_._30_._peg_._1955, 152331_._30_._peg_._1008, 152331_._30_._peg_._1956, 152331_._30_._peg_._1009, 152331_._30_._peg_._1010, 152331_._30_._peg_._1957, 152331_._30_._peg_._1958, 152331_._30_._peg_._1752, 152331_._30_._peg_._1771, 152331_._30_._peg_._1015, 152331_._30_._peg_._866, 152331_._30_._peg_._1520, 152331_._30_._peg_._521, 152331_._30_._peg_._1267, 152331_._30_._peg_._1365, 152331_._30_._peg_._1689, 152331_._30_._peg_._1690, 152331_._30_._peg_._1688, 152331_._30_._peg_._315, 152331_._30_._peg_._459, 152331_._30_._peg_._1293, 152331_._30_._peg_._596, 152331_._30_._peg_._2429, 152331_._30_._peg_._889, 152331_._30_._peg_._1888, 152331_._30_._peg_._1886, 152331_._30_._peg_._1887, 152331_._30_._peg_._1629, 152331_._30_._peg_._1025, 152331_._30_._peg_._1534, 152331_._30_._peg_._1324, 152331_._30_._peg_._1994, 152331_._30_._peg_._2243, 152331_._30_._peg_._2617, 152331_._30_._peg_._313, 152331_._30_._peg_._580, 152331_._30_._peg_._784, 152331_._30_._peg_._802, 152331_._30_._peg_._2019, 152331_._30_._peg_._2687, 152331_._30_._peg_._312, 152331_._30_._peg_._778, 152331_._30_._peg_._1163, 152331_._30_._peg_._1710, 152331_._30_._peg_._1492, 152331_._30_._peg_._1541, 152331_._30_._peg_._2527, 152331_._30_._peg_._1510, 152331_._30_._peg_._1409, 152331_._30_._peg_._1410